Alternate Carbon and Nitrogen source, D Amino acids Metabolism in Pseudomonas putida KT2440
Subsystem of iJN1463_irrev (pnnl/ChatGEM), a genome-scale metabolic model of Pseudomonas putida KT2440. It holds 12 reactions and 5 genes.
The model file names no subsystems; reactions are grouped by the subsystem or pathway that their identifiers have in BiGG, VMH, KEGG or MetaCyc, so a group may be only a fragment of its pathway.

1. D Amino acid dehydrogenase  tyr D
   Flavin adenine dinucleotide oxidized + H2O + D Tyrosine -> 3-(4-Hydroxyphenyl)pyruvate + Flavin adenine dinucleotide reduced + Ammonium  (cytosol)
   Genes: dadA-II [PP_5270] or dadA-I [PP_4434] or dauA [PP_2246]

2. D Amino acid dehydrogenase  val D
   Flavin adenine dinucleotide oxidized + H2O + D Valine -> 3-Methyl-2-oxobutanoate + Flavin adenine dinucleotide reduced + Ammonium  (cytosol)
   Genes: dadA-II [PP_5270] or dadA-I [PP_4434] or dauA [PP_2246]

3. D Amino acid dehydrogenase  arg D
   D-Arginine + Flavin adenine dinucleotide oxidized + H2O -> 2-Oxoarginine + Flavin adenine dinucleotide reduced + Ammonium  (cytosol)
   Genes: dadA-II [PP_5270] or dadA-I [PP_4434] or dauA [PP_2246]

4. D Amino acid dehydrogenase  leu D
   Flavin adenine dinucleotide oxidized + H2O + D Leucine -> 4-Methyl-2-oxopentanoate + Flavin adenine dinucleotide reduced + Ammonium  (cytosol)
   Genes: dadA-II [PP_5270] or dadA-I [PP_4434] or dauA [PP_2246]

5. D Amino acid dehydrogenase  D met
   Flavin adenine dinucleotide oxidized + H2O + D-Methionine -> 2-keto-4-methylthiobutyrate + Flavin adenine dinucleotide reduced + Ammonium  (cytosol)
   Genes: dadA-II [PP_5270] or dadA-I [PP_4434] or dauA [PP_2246]

6. D Amino acid dehydrogenase  orn D
   Flavin adenine dinucleotide oxidized + H2O + D-Ornithine -> 5-Amino-2-oxopentanoate + Flavin adenine dinucleotide reduced + Ammonium  (cytosol)
   Genes: dadA-II [PP_5270] or dadA-I [PP_4434] or dauA [PP_2246]

7. D Amino acid dehydrogenase  pro D
   Flavin adenine dinucleotide oxidized + D-Proline -> 1-Pyrroline-2-carboxylate + Flavin adenine dinucleotide reduced + H+  (cytosol)
   Genes: dadA-II [PP_5270] or dadA-I [PP_4434] or dauA [PP_2246]

8. Delta1 piperideine 2 carboxylate reductase
   1-Pyrroline-2-carboxylate + 2 H+ + Nicotinamide adenine dinucleotide phosphate - reduced -> Nicotinamide adenine dinucleotide phosphate + L-Proline  (cytosol)
   Genes: dpkA [PP_3591]

9. D Amino acid dehydrogenase  ser D
   Flavin adenine dinucleotide oxidized + H2O + D-Serine -> Flavin adenine dinucleotide reduced + Hydroxypyruvate + Ammonium  (cytosol)
   Genes: dadA-II [PP_5270] or dadA-I [PP_4434]

10. Asparagine racemase (rev)
   D Asparagine -> L-Asparagine  (cytosol)
   Genes: alr [PP_3722]

11. Cysteine racemase (rev)
   D-Cysteine -> L-Cysteine  (cytosol)
   Genes: alr [PP_3722]

12. Methionine racemase (rev)
   D-Methionine -> L-Methionine  (cytosol)
   Genes: alr [PP_3722]

Genes: dpkA, dadA-II, dadA-I, dauA, alr